Lysine biosynthesis in an organism or community that the file does not name
Subsystem of bc1003 (lanl/metconsin), a genome-scale metabolic model of an organism or community that the file does not name. It holds 4 reactions and 2 genes.
The model file names no subsystems; reactions are grouped by the subsystem or pathway that their identifiers have in BiGG, VMH, KEGG or MetaCyc, so a group may be only a fragment of its pathway.

1. rxn03012 (rxn03012_c0), EC 3.5.99.-
   L-2-Amino-6-oxopimelate => H2O + H+ + tetrahydrodipicolinate  (cytosol)

2. N-Succinyl-LL-2,6-diaminoheptanedioate amidohydrolase (rxn01973_c0), EC 3.5.1.18
   H2O + N-Succinyl-L-2,6-diaminopimelate <=> Succinate + LL-2,6-Diaminopimelate  (cytosol)
   Genes: JLEPOKFL_04805 and JLEPOKFL_03254

3. UDP-N-acetylmuramoyl-L-alanyl-D-glutamate:(L)-meso-2,6-diaminoheptanedioate gamma-ligase (ADP-forming) (rxn02011_c0), EC 6.3.2.13
   ATP + meso-2,6-Diaminopimelate + UDP-N-acetylmuramoyl-L-alanyl-D-glutamate => Phosphate + ADP + H+ + UDP-N-acetylmuramoyl-L-alanyl-D-gamma-glutamyl-meso-2-6-diaminopimelate  (cytosol)

4. UDP-N-acetylmuramoyl-L-alanyl-D-glutamyl-meso-2,6-diaminoheptanedioate:D-alanyl-D-alanine ligase(ADP-forming) (rxn03164_c0), EC 6.3.2.15, 6.3.2.10
   UDP-N-acetylmuramoyl-L-alanyl-D-gamma-glutamyl-meso-2-6-diaminopimelate + Ala-Ala + ATP => Phosphate + ADP + H+ + UDP-N-acetylmuramoyl-L-alanyl-D-glutamyl-6-carboxy-L-lysyl-D-alanyl- D-alanine  (cytosol)